Pathway: Sulfur metabolism - Methanococcus maripaludis C5
KEGG pathway mmq00920
Organism: Methanococcus maripaludis C5 (Prokaryotes > Archaea > Methanobacteriota > Methanococcus)
Projected from a reference pathway through KEGG orthologs, so not all of it need apply to this organism.
Class: Metabolism > Energy metabolism

Reactions
* 3'-Phosphoadenylyl sulfate => Sulfite. Thioredoxin + 3'-Phosphoadenylyl sulfate <=> Thioredoxin disulfide + Sulfite + Adenosine 3',5'-bisphosphate (R02021, EC 1.8.4.8). Catalysed by phosphoadenosine phosphosulfate reductase: MmarC5_0748.

Other genes on the map
* MmarC5_0330: conserved hypothetical protein [K15553]
* MmarC5_0393: binding-protein-dependent transport systems inner membrane component [K15554]
* MmarC5_0392: ABC transporter related protein [K15555; EC 7.6.2.14]
